709_or_mb1_mdr_rdr_dp_mb2_lib_bz_fix (emmaatlls/git_repository_emma): Glycine and Serine Metabolism
Organism: an organism or community that the file does not name
10 reactions and 12 genes.
The model file names no subsystems; reactions are grouped by the subsystem or pathway that their identifiers have in BiGG, VMH, KEGG or MetaCyc, so a group may be only a fragment of its pathway.

reaction | equation | compartment | EC | gene rule | PMID
Glycine hydroxymethyltransferase, reversible | L-Serine + 5,6,7,8-Tetrahydrofolate <-> Glycine + H2O + 5,10-Methylenetetrahydrofolate | cytosol | 2.1.2.1 | BFONLB_06141 | -
Glycine C-acetyltransferase | Acetyl-CoA + Glycine <-> L-2-Amino-3-oxobutanoate + CoA | cytosol | 2.3.1.29, 2.3.1.37 | BFONLB_05254 | -
Glycerate kinase | ATP + (R)-Glycerate -> D-Glycerate 2-phosphate + ADP + H+ | cytosol | 2.7.1.165, 2.7.1.31 | BFONLB_05731 | -
Homoserine dehydrogenase  NADH   irreversible | L-Aspartate 4-semialdehyde + H+ + NADH -> L-Homoserine + NAD+ | cytosol | 1.1.1.3 | BFONLB_03357 | -
L-serine dehydrogenase | NADP+ + L-Serine <-> 2-Aminomalonate semialdehyde + H+ + NADPH | cytosol | 1.1.1.276 | BFONLB_01591 | -
Phosphoglycerate dehydrogenase | 3-Phospho-D-glycerate + NAD+ -> 3-Phosphohydroxypyruvate + H+ + NADH | cytosol | 1.1.1.95 | BFONLB_02667 | -
Phosphoserine transaminase | 3-Phosphohydroxypyruvate + L-Glutamate -> 2-Oxoglutarate + O-Phospho-L-serine | cytosol | 2.6.1.52 | BFONLB_02666 | -
D-serine deaminase | D-Serine -> Ammonium + Pyruvate | cytosol | 4.3.1.18 | BFONLB_04127 | -
L-serine deaminase | L-Serine -> Ammonium + Pyruvate | cytosol | 4.3.1.15, 4.3.1.17, 4.3.1.19 | BFONLB_01160 or (BFONLB_01587 and BFONLB_01588) | -
L-threonine dehydrogenase | NAD+ + L-Threonine -> L-2-Amino-3-oxobutanoate + H+ + NADH | cytosol | 1.1.1.103 | BFONLB_05253 | -